One subsystem of 155322.0 (lanl/friendlyNets), a genome-scale metabolic model of Bacillus toyonensis: 4 reactions and 8 genes.
The model file names no subsystems; reactions are grouped by the subsystem or pathway that their identifiers have in BiGG, VMH, KEGG or MetaCyc, so a group may be only a fragment of its pathway.

- 3-Oxopropanoate + NAD + CoA <-> NADH + CO2 + Acetyl-CoA in the cytosol. 3-Oxopropanoate:NAD+ oxidoreductase (decarboxylating, CoA-acetylating) (EC 1.2.1.18, 1.2.1.27), encoded by QHA17605.1.
- L-Aspartate + H+ -> beta-Alanine + CO2 in the cytosol. L-aspartate 1-carboxy-lyase (beta-alanine-forming) (EC 4.1.1.11, 4.1.1.15), encoded by QHA16907.1.
- NADH + 2 H+ + beta-Alanine <-> 3-Aminopropanal + H2O + NAD in the cytosol. 3-aminopropanal:NAD+ oxidoreductase (EC 1.2.1.-, 1.2.1.19, 1.2.1.3), encoded by QHA18426.1 or QHA16664.1 or QHA16371.1 or QHA16732.1 or QHA18660.1.
- ATP + beta-Alanine + Pantoate -> PPi + AMP + 2 H+ + PAN in the cytosol. (R)-Pantoate:beta-alanine ligase (AMP-forming) (EC 6.3.2.1), encoded by QHA16906.1.

Genes: QHA17605.1, QHA16907.1, QHA18426.1, QHA16664.1, QHA16371.1, QHA16732.1, QHA18660.1, QHA16906.1

Subsystem: beta-Alanine metabolism